One subsystem of Lactobacillus casei strain AMBR2 (Tjmoutinho/Lactobacillus), a genome-scale metabolic model of Lacticaseibacillus casei: 5 reactions and 5 genes.
The model file names no subsystems; reactions are grouped by the subsystem or pathway that their identifiers have in BiGG, VMH, KEGG or MetaCyc, so a group may be only a fragment of its pathway.

1. dTDPglucose 4,6-hydro-lyase, EC 4.2.1.46
   dTDPglucose → H2O + dTDP-4-oxo-6-deoxy-D-glucose  (cytosol)
   Genes: 1582__SBML_DOTeSBML_DOT__peg_._1988

2. 1D-myo-Inositol 3-phosphate phosphohydrolase, EC 3.1.3.25
   H2O + Inositol 3-phosphate → Phosphate + L-Inositol  (cytosol)
   Genes: 1582__SBML_DOTeSBML_DOT__peg_._604

3. myo-Inositol:NAD+ 2-oxidoreductase, EC 1.1.1.18
   NAD + L-Inositol ⇌ NADH + H+ + 2-Inosose  (cytosol)
   Genes: 1582__SBML_DOTeSBML_DOT__peg_._1265

4. ATP:streptomycin 6-phosphotransferase, EC 2.7.1.72
   ATP + Streptomycin ⇌ ADP + Streptomycin 6-phosphate  (cytosol)
   Genes: 1582__SBML_DOTeSBML_DOT__peg_._494

5. ATP:D-glucose 6-phosphotransferase, EC 2.7.1.1, 2.7.1.2
   ATP + D-Glucose ⇌ ADP + H+ + D-glucose-6-phosphate  (cytosol)
   Genes: 1582__SBML_DOTeSBML_DOT__peg_._951

Subsystem: Streptomycin biosynthesis